SRR9206455.asm1 (Gibbons-Lab/2021_microbiome_course_data), a genome-scale metabolic model of an organism or community that the file does not name: subsystems with one or two reactions
The model file names no subsystems; reactions are grouped by the subsystem or pathway that their identifiers have in BiGG, VMH, KEGG or MetaCyc, so a group may be only a fragment of its pathway.

1. 1,3-propanediol dehydrogenase
   H+ + L-Lactaldehyde + Nicotinamide adenine dinucleotide phosphate - reduced <-> 1,3-Propanediol + Nicotinamide adenine dinucleotide phosphate  (cytosol)
   Genes: k141_26_53
Subsystem: Alternate Carbon

1. 2-dehydropantoate formaldehyde-lyase (3-methyl-2-oxobutanoate-forming), EC 2.1.2.11, 4.1.2.12
   2-Dehydropantoate <-> 3-Methyl-2-oxobutanoate + Formaldehyde  (cytosol)
   Genes: k141_62_93
2. Pantoate---beta-alanine ligase, EC 6.3.2.1
   Beta-Alanine + ATP + (R)-Pantoate -> AMP + H+ + (R)-Pantothenate + Diphosphate  (cytosol)
   Genes: k141_30_72
Subsystem: Pantothenate and CoA biosynthesis

1. 4-Aminobutyraldehyde:NAD+ oxidoreductase, EC 1.2.1.3
   4-Aminobutanal + H2O + Nicotinamide adenine dinucleotide phosphate <-> 4-Aminobutanoate + 2 H+ + Nicotinamide adenine dinucleotide phosphate - reduced  (cytosol)
Subsystem: Urea cycle and metabolism of amino groups

1. 4 Aminobenzoate mitochondrial transport via diffusion
   4-Aminobenzoate [cytosol] <-> 4-Aminobenzoate [extracellular space]
2. IBTOLt
   Isobutanol [cytosol] -> Isobutanol [extracellular space]
Subsystem: Transport of unknown mechanism

1. Acetoacetyl CoA reductase, EC 1.1.1.36
   Acetoacetyl-CoA + H+ + Nicotinamide adenine dinucleotide phosphate - reduced <-> (R)-3-Hydroxybutyryl-CoA + Nicotinamide adenine dinucleotide phosphate  (cytosol)
   Genes: k141_47_57
Subsystem: PHB byosynthesis

1. Phosphoacetylglucosamine mutase, EC 5.4.2.3
   N-Acetyl-D-glucosamine 6-phosphate <-> N-Acetyl-D-glucosamine 1-phosphate  (cytosol)
Subsystem: Aminosugars metabolism

1. Acetoin dehydrogenase
   R Acetoin + Coenzyme A + Nicotinamide adenine dinucleotide -> Acetaldehyde + Acetyl-CoA + H+ + Nicotinamide adenine dinucleotide - reduced  (cytosol)
   Genes: k141_58_54
Subsystem: Alternate Carbon, Butanediol Metabolism

1. O-aceytlhomoserine thiol lyase
   O Acetyl L homoserine + Hydrogen sulfide -> Acetate + L-Homocysteine + H+  (cytosol)
   Genes: k141_58_100
Subsystem: Amino acid metabolism: Cysteine and Methionine metabolism

1. Phosphoribosylaminoimidazole carboxylase, EC 4.1.1.21
   5-amino-1-(5-phospho-D-ribosyl)imidazole + CO2 <-> 5-amino-1-(5-phospho-D-ribosyl)imidazole-4-carboxylate + H+  (cytosol)
   Genes: k141_20_21 or k141_20_22 or (k141_20_21 and k141_20_22)
Subsystem: IMP Biosynthesis

1. Alcohol dehydrogenase  glycerol  NADP, EC 1.1.1.2, 1.1.1.21, 1.1.1.372, 1.1.1.72
   D-Glyceraldehyde + H+ + Nicotinamide adenine dinucleotide phosphate - reduced <-> Glycerol + Nicotinamide adenine dinucleotide phosphate  (cytosol)
   Genes: k141_46_212 or k141_46_96 or k141_50_75
Subsystem: Glycerolipid metabolism

1. S-adenosylmethione:2-demthylmenaquinone methyltransferase (menaquinone 8)
   2-Demethylmenaquinone 8 + S-Adenosyl-L-methionine + H+ -> S-Adenosyl-L-homocysteine + Menaquinol 8  (cytosol)
   Genes: k141_46_413
Subsystem: Ubiquinone Biosynthesis

1. Nalpha-(beta-alanyl)-L-histidine hydrolase IR
   L-Carnosine + H2O -> Beta-Alanine + L-Histidine  (cytosol)
   Genes: k141_58_206 or k141_62_121 or k141_62_8
2. B alanine pyruvate aminotransferase, EC 2.6.1.18
   Beta-Alanine + Pyruvate <-> L-Alanine + Malonate semialdehyde  (cytosol)
Subsystem: beta-Alanine metabolism

1. ATP:pantetheine-4'-phosphate adenylyltransferase, EC 2.7.7.3
   ATP + H+ + Pantetheine 4'-phosphate -> Dephospho-CoA + Diphosphate  (cytosol)
   Genes: k141_14_55
Subsystem: Cofactor and Prosthetic Group Biosynthesis, Pantothenate and CoA Biosynthesis

1. Arginase, EC 3.5.3.1
   L-Arginine + H2O -> Ornithine + Urea  (cytosol)
   Genes: k141_50_169
Subsystem: Urea cycle/amino group metabolism

1. ARNO
   L-Arogenate + Nicotinamide adenine dinucleotide -> CO2 + H+ + Nicotinamide adenine dinucleotide - reduced + L-Tyrosine  (cytosol)
   Genes: k141_16_11
2. Quinate dehydrogenase  NADP
   Nicotinamide adenine dinucleotide phosphate + Quinate <-> 3-Dehydroquinate + H+ + Nicotinamide adenine dinucleotide phosphate - reduced  (cytosol)
   Genes: k141_58_186
Subsystem: Phenylalanine, tyrosine and tryptophan biosynthesis

1. Beta glucosidase  periplasmic
   Cellobiose + H2O -> 2 D-Glucose  (periplasm)
   Genes: k141_39_255
Subsystem: Cell Envelope Biosynthesis, Cellulose Metabolism

1. Catalase, EC 1.11.1.21, 1.11.1.6
   2 Hydrogen peroxide -> 2 H2O + O2  (cytosol)
   Genes: k141_46_424 or k141_62_131
2. Superoxide dismutase, EC 1.15.1.1
   2 H+ + 2 Superoxide anion -> Hydrogen peroxide + O2  (cytosol)
   Genes: k141_14_192
Subsystem: ROS Detoxification

1. Choline dehydrogenase, EC 1.1.1.1
   Choline + Nicotinamide adenine dinucleotide -> Betaine aldehyde + H+ + Nicotinamide adenine dinucleotide - reduced  (cytosol)
   Genes: k141_46_212 or k141_50_75
Subsystem: Other Amino Acid Metabolism

1. Choline dehydrogenase  FAD dependent, EC 1.1.99.1
   Choline + Flavin adenine dinucleotide oxidized -> Betaine aldehyde + Flavin adenine dinucleotide reduced  (cytosol)
   Genes: k141_46_212
Subsystem: Other function

1. Menaquinol oxidase  71 protons
   2 H+ [cytosol] + Menaquinol 7 [cytosol] + 0.5 O2 [cytosol] -> H2O [cytosol] + 2 H+ [extracellular space] + Menaquinone 7 [cytosol]
   Genes: k141_50_133 or (k141_50_133 and k141_50_134)
Subsystem: Membrane bioenergetics

1. Menaquinone:FAD oxidoreductase
   Flavin adenine dinucleotide reduced + Menaquinone 8 -> Flavin adenine dinucleotide oxidized + Menaquinol 8  (cytosol)
   Genes: k141_36_155 or (k141_36_155 and k141_36_156)
2. Hydrogenase (menaquinone8: 2 protons)
   Hydrogen [cytosol] + 2 H+ [cytosol] + Menaquinone 8 [cytosol] -> 2 H+ [extracellular space] + Menaquinol 8 [cytosol]
   Genes: k141_15_55
Subsystem: Energy Metabolism

1. Farnesyltranstransferase, EC 2.5.1.29
   Farnesyl diphosphate + Isopentenyl diphosphate -> Geranylgeranyl diphosphate + Diphosphate  (cytosol)
   Genes: k141_37_16 or k141_39_117 or k141_46_306
Subsystem: Cholesterol metabolism

1. Glucoronate dehydrogenase
   D-Glucuronate + H2O + Nicotinamide adenine dinucleotide <-> D-Glucarate + 2 H+ + Nicotinamide adenine dinucleotide - reduced  (cytosol)
Subsystem: Alternate Carbon, Ascorbate and Aldarate Metabolism

1. Glucan hydrolysis by beta-1,4- and beta-1,3 glucosidase
   Beta-1,3/1,4-glucan (Barley, n=4, Glc beta1->3,4 Glc) + 3 H2O -> 4 D-Glucose  (cytosol)
   Genes: k141_39_255 or k141_59_68
2. Glucan hydrolysis by beta-1,4- and beta-1,3 glucosidase
   Beta-1,3/1,4-glucan (Barley, n=6, Glc beta1->3,4 Glc) + 5 H2O -> 6 D-Glucose  (cytosol)
   Genes: k141_39_255 or k141_59_68
Subsystem: Glucan Metabolism

1. 4-aminobutyrate/glutamate antiport
   4-Aminobutanoate [cytosol] + L-Glutamate [extracellular space] <-> 4-Aminobutanoate [extracellular space] + L-Glutamate [cytosol]
   Genes: k141_14_141
Subsystem: Putative Transporters

1. Glycolate dehydrogenase (NAD), EC 1.1.1.26, 1.1.1.29, 1.1.1.79
   Glyoxylate + H+ + Nicotinamide adenine dinucleotide - reduced -> Glycolate + Nicotinamide adenine dinucleotide  (cytosol)
   Genes: k141_36_55
Subsystem: Glyoxylate Metabolism

1. Gylcine dehydrogenase (deamidating)
   Glyoxylate + H+ + Nicotinamide adenine dinucleotide - reduced + Ammonium -> Glycine + H2O + Nicotinamide adenine dinucleotide  (cytosol)
   Genes: k141_62_4
Subsystem: Photorespiration/Glyoxylate Degredation

1. Glutathione peridoxase, EC 1.11.1.9
   2 Reduced glutathione + Hydrogen peroxide -> Oxidized glutathione + 2 H2O  (cytosol)
   Genes: k141_39_121 or k141_58_73
Subsystem: Glutathione metabolism

1. Trans-hexaprenyltranstransferase, EC 2.5.1.-
   All trans Hexaprenyl diphosphate + Isopentenyl diphosphate -> All-trans-Heptaprenyl diphosphate + Diphosphate  (cytosol)
   Genes: k141_46_306
Subsystem: Teichoic acid biosynthesis

1. 3-Mercaptopyruvate:Cyanide Sulfurtransferase
   Mercaptopyruvate + Sulfite -> Pyruvate + Thiosulfate  (cytosol)
Subsystem: Sulfite metabolism

1. Isocitrate dehydrogenase (NAD), EC 1.1.1.286, 1.1.1.41
   Isocitrate + Nicotinamide adenine dinucleotide <-> 2-Oxoglutarate + CO2 + Nicotinamide adenine dinucleotide - reduced  (cytosol)
   Genes: k141_42_27
Subsystem: Citrate cycle (TCA cycle)

1. B-ketoacyl synthetase (palmitate, n-C16:0), EC 2.3.1.41, 2.3.1.85
   Acetyl-CoA + 20 H+ + 7 Malonyl CoA + 14 Nicotinamide adenine dinucleotide phosphate - reduced -> 7 CO2 + 8 Coenzyme A + 6 H2O + Hexadecanoate (n-C16:0) + 14 Nicotinamide adenine dinucleotide phosphate  (cytosol)
   Genes: (k141_14_130 and k141_16_8) or (k141_16_8 and k141_30_2 and k141_47_57) or (k141_14_130 and k141_16_8 and k141_30_2 and k141_46_411 and k141_47_57)
Subsystem: Fatty acid elongation

1. Laminaribiase
   H2O + Laminaribiose -> 2 D-Glucose  (cytosol)
   Genes: k141_39_255 or k141_59_68
Subsystem: Laminarine Metabolism

1. Lysine racemase, EC 5.1.1.5, 5.1.1.9
   L-Lysine <-> D-Lysine  (cytosol)
   Genes: k141_59_40
Subsystem: Lysine metabolism

1. Mannase
   H2O + Mannotriose (beta-1,4) -> D-Mannose + Mannobiose (beta-1,4)  (cytosol)
   Genes: k141_56_17
2. Mannase
   H2O + Mannobiose (beta-1,4) -> 2 D-Mannose  (cytosol)
   Genes: k141_56_17
Subsystem: Mannan Metabolism

1. 2-C-methyl-D-erythritol 4-phosphate cytidylyltransferase
   2-C-methyl-D-erythritol 4-phosphate + CTP + H+ -> 4-(cytidine 5'-diphospho)-2-C-methyl-D-erythritol + Diphosphate  (cytosol)
   Genes: k141_30_65
Subsystem: Cofactor and Prosthetic Group Biosynthesis, Terpenoid backbone biosynthesis

1. Myo Inositol 1 phosphate synthase, EC 5.5.1.4
   D-Glucose 6-phosphate -> 1D-myo-Inositol 1-phosphate  (cytosol)
Subsystem: Inositol phosphate metabolism

1. 5, 10 methylenetetrahydrofolate reductase NADPH, EC 1.5.1.20
   2 H+ + 5,10-Methylenetetrahydrofolate + Nicotinamide adenine dinucleotide phosphate - reduced -> 5-Methyltetrahydrofolate + Nicotinamide adenine dinucleotide phosphate  (cytosol)
   Genes: k141_33_76 or k141_33_77
Subsystem: Cofactor biosynthesis: Folate biosynthesis

1. Ammomnium proton dissociation
   H+ + Ammonia <-> Ammonium  (cytosol)
   Genes: none (spontaneous)
Subsystem: Other

1. Nucleoside-triphosphatase (ATP), EC 3.6.1.15, 3.6.1.3, 3.6.1.5, 3.6.1.8, 3.6.3.1, 3.6.3.10, 3.6.3.11, 3.6.3.12, 3.6.3.14, 3.6.3.15, 3.6.3.16, 3.6.3.17, 3.6.3.18, 3.6.3.19, 3.6.3.2, 3.6.3.20, 3.6.3.21, 3.6.3.22, 3.6.3.23, 3.6.3.24, 3.6.3.25, 3.6.3.26, 3.6.3.27, 3.6.3.28, 3.6.3.29, 3.6.3.3, 3.6.3.30, 3.6.3.31, 3.6.3.32, 3.6.3.33, 3.6.3.34, 3.6.3.35, 3.6.3.36, 3.6.3.37, 3.6.3.38, 3.6.3.39, 3.6.3.4, 3.6.3.40, 3.6.3.41, 3.6.3.42, 3.6.3.43, 3.6.3.44, 3.6.3.46, 3.6.3.47, 3.6.3.48, 3.6.3.49, 3.6.3.5, 3.6.3.50, 3.6.3.51, 3.6.3.52, 3.6.3.53, 3.6.3.54, 3.6.3.6, 3.6.3.7, 3.6.3.8, 3.6.3.9, 3.6.4.1, 3.6.4.10, 3.6.4.11, 3.6.4.12, 3.6.4.13, 3.6.4.2, 3.6.4.3, 3.6.4.4, 3.6.4.5, 3.6.4.6, 3.6.4.7, 3.6.4.8, 3.6.4.9
   ATP + H2O -> ADP + H+ + Phosphate  (cytosol)
   Genes: k141_36_209 or k141_39_132
2. ATP maintenance requirement, EC 3.6.1.15, 3.6.1.3, 3.6.1.5
   ATP + H2O -> ADP + H+ + Phosphate  (cytosol)
Subsystem: Biomass and maintenance functions

1. NTRARz
   Nitrate + Reduced thioredoxin -> H2O + Nitrite + Oxidized thioredoxin  (cytosol)
   Genes: k141_39_121
Subsystem: Nitrite metabolism

1. R05611
   All-trans-Heptaprenyl diphosphate + Isopentenyl diphosphate -> All-trans-Octaprenyl diphosphate + Diphosphate  (cytosol)
Subsystem: Ubiquinone and other terpenoid-quinone biosynthesis

1. P52O
   2-Oxoglutarate + Pyridoxamine 5'-phosphate -> D-Glutamate + Pyridoxal 5'-phosphate  (cytosol)
Subsystem: Vitamin B6 metabolism

1. Pyruvate dehydrogenase (lipoamide), EC 1.2.4.1
   H+ + Lipoamide + Pyruvate -> S-Acetyldihydrolipoamide + CO2  (cytosol)
   Genes: k141_58_54
2. Pyruvate dehydrogenase (dihydrolipoamide) reversible, EC 2.3.1.12, 2.3.1.168
   S-Acetyldihydrolipoamide + Coenzyme A <-> Acetyl-CoA + Dihydrolipoamide  (cytosol)
Subsystem: Gluconeogenesis

1. Phenethylamine pqq  oxidoreductase  deaminating
   H2O + Phenethylamine + Pyrroloquinoline-quinone -> Ammonium + Phenylacetaldehyde + Reduced pyrroloquinoline-quinone  (periplasm)
Subsystem: Aromatic Compounds Degradation, Phenylacetyl CoA Catabolom

1. Phosphopantothenate-cysteine ligase, EC 6.3.2.5
   D-4'-Phosphopantothenate + CTP + L-Cysteine -> N-((R)-4-Phosphopantothenoyl)-L-cysteine + CDP + H+ + Phosphate  (cytosol)
   Genes: k141_14_235
Subsystem: Vitamins and Cofactor Biosynthesis

1. 4'-Phosphopantothenate:L-cysteine ligase, EC 6.3.2.5
   D-4'-Phosphopantothenate + ATP + L-Cysteine -> N-((R)-4-Phosphopantothenoyl)-L-cysteine + AMP + H+ + Diphosphate  (cytosol)
   Genes: k141_14_235
Subsystem: CoA Biosynthesis

1. Pseudouridylate synthase
   Alpha-D-Ribose 5-phosphate + Uracil -> H2O + Pseudouridine 5 phosphate  (cytosol)
   Genes: k141_39_16
Subsystem: Translation

1. D-sorbitol transport via PEP:Pyr PTS
   Phosphoenolpyruvate [cytosol] + D-Sorbitol [extracellular space] -> Pyruvate [cytosol] + D-Sorbitol 6-phosphate [cytosol]
   Genes: k141_47_62
Subsystem: PEP-dependent transporter

1. Sucrose phosphate synthase, EC 2.4.1.14
   D-Fructose 6-phosphate + UDPglucose -> H+ + Sucrose 6-phosphate + UDP  (cytosol)
   Genes: k141_39_149
Subsystem: Glycogen and sucrose metabolism

1. Thiamine diphosphokinase, EC 2.7.6.2
   ATP + Thiamin -> AMP + H+ + Thiamine diphosphate  (cytosol)
Subsystem: Thiamine metabolism

1. Tryptophan transaminase, EC 2.6.1.27
   2-Oxoglutarate + L-Tryptophan <-> L-Glutamate + Indolepyruvate  (cytosol)
   Genes: k141_36_30 or k141_50_145
Subsystem: Tryptophan metabolism

1. UDP-N-acetyl-D-glucosamine 2-epimerase (Hydrolysis), EC 3.2.1.183, 5.1.3.14, 5.1.3.7
   H2O + UDP-N-acetyl-D-glucosamine <-> N-Acetyl-D-mannosamine + H+ + UDP  (cytosol)
   Genes: k141_39_51 or k141_46_344
2. UDP-N-acetylglucosamine 4-epimerase, EC 5.1.3.2, 5.1.3.7
   UDP-N-acetyl-D-glucosamine <-> UDP-N-acetyl-D-galactosamine  (cytosol)
   Genes: k141_39_51 or k141_46_69
Subsystem: Aminosugar metabolism

1. UDP-N-acetylglucosamine-N-acetylmuramyl-(pentapeptide)pyrophosphoryl-undecaprenol N-acetylglucosamine transferase, EC 2.4.1.227
   Undecaprenyl-diphospho-N-acetylmuramoyl-L-alanyl-gamma-D-glutamyl-L-lysyl-D-alanyl-D-alanine + UDP-N-acetyl-D-glucosamine -> H+ + Undecaprenyl-diphospho-N-acetylmuramoyl-(N-acetylglucosamine)-L-alanyl-gamma-D-glutamyl-L-lysyl-D-alanyl-D-alanine + UDP  (cytosol)
   Genes: k141_46_287
Subsystem: Peptidoglycan Metabolism